1304.1551 (emmamglass/ProbioticsAndWomensHealth): Purine metabolism
Organism: Streptococcus salivarius
72 reactions and 68 genes.
The model file names no subsystems; reactions are grouped by the subsystem or pathway that their identifiers have in BiGG, VMH, KEGG or MetaCyc, so a group may be only a fragment of its pathway.
The model names genes by KEGG entries, such as aba:Acid345_2395. These are probably homologs, not this organism's own genes.

1. Adenylate Cyclase, Nucleus, EC 4.6.1.1
   ATP -> PPi + cAMP + H+  (cytosol)
   Genes: aba:Acid345_2395 or len:LEP3755_10520 or bof:FQV39_14950 or ter:Tery_3412 or lfs:HFV01_24045

2. Adenosine 3',5'-Phosphate 5'-Nucleotidohydrolase, Nucleus, EC 3.1.4.17, 3.1.4.53
   H2O + cAMP -> AMP + H+  (cytosol)
   Genes: ccoh:SAMEA4530647_0482

3. Guanylate Cyclase, Nucleus, EC 4.6.1.1, 4.6.1.2
   GTP -> cGMP + PPi + H+  (cytosol)
   Genes: aba:Acid345_2395 or len:LEP3755_10520 or bof:FQV39_14950 or ter:Tery_3412 or lfs:HFV01_24045

4. 2',3'-Cyclic GMP 3'-nucleotidohydrolase, EC 3.1.4.16
   2',3'-Cyclic GMP + H2O <-> Gp + H+  (cytosol)
   Genes: stj:SALIVA_1113 or stj:SALIVA_0159

5. 3'-nucleotidase (GMP), EC 3.1.3.6
   H2O + Gp -> Guanosine + Phosphate  (cytosol)
   Genes: stj:SALIVA_1113 or stj:SALIVA_0159

6. 5'-AMP nucleotidase, EC 3.1.3.5
   GMP + H2O <-> Phosphate + Guanosine  (cytosol)
   Genes: stj:SALIVA_1113 or llm:llmg_0192 or paee:R70331_06225 or bih:BIP78_1623

7. 2',3'-Cyclic AMP 3'-nucleotidohydrolase, EC 3.1.4.16
   2',3'-Cyclic AMP + H2O <-> 3'-AMP + H+  (cytosol)
   Genes: stj:SALIVA_1113 or stj:SALIVA_0159

8. 3'-Adenosine monophosphate phosphohydrolase, EC 3.1.3.6
   H2O + 3'-AMP -> Phosphate + Adenosine  (cytosol)
   Genes: stj:SALIVA_1113 or stj:SALIVA_0159

9. Purine Nucleoside Phosphorylase, EC 2.4.2.1
   Phosphate + Adenosine <-> Adenine + Ribose 1-phosphate  (cytosol)
   Genes: stf:Ssal_01032 or ssr:SALIVB_0942 or ssa:SSA_2046

10. ADENPRIBOSYLTRAN-RXN, EC 2.4.2.7, 2.4.2.8
   Adenine + PRPP -> PPi + AMP + H+  (cytosol)
   Genes: stj:SALIVA_0866 or ssr:SALIVB_0012 or syf:Synpcc7942_2454

11. Deoxyadenosine:orthophosphate ribosyltransferase, EC 2.4.2.1
   Adenine + deoxyribose-1-phosphate -> Phosphate + Deoxyadenosine  (cytosol)
   Genes: stf:Ssal_01032 or ssr:SALIVB_0942 or ssa:SSA_2046

12. Deoxyadenosine Aminohydrolase, EC 3.5.4.4
   H2O + H+ + Deoxyadenosine <-> NH3 + Deoxyinosine  (cytosol)
   Genes: stj:SALIVA_1265

13. Inosine:Phosphate Alpha-D-Ribosyltransferase, EC 2.4.2.1, 2.4.2.15
   HYXN + Ribose 1-phosphate -> Phosphate + Inosine  (cytosol)
   Genes: stf:Ssal_01032 or ssr:SALIVB_0942 or ssa:SSA_2046

14. 5'-AMP nucleotidase, EC 3.1.3.5, 3.1.3.99
   IMP + H2O <-> Inosine + Phosphate  (cytosol)
   Genes: stj:SALIVA_1113 or llm:llmg_0192 or paee:R70331_06225 or bih:BIP78_1623

15. Adenosine Deaminase, EC 3.5.4.4
   H2O + H+ + Adenosine <-> NH3 + Inosine  (cytosol)
   Genes: stj:SALIVA_1265

16. Xanthosine:Orthophosphate Ribosyltransferase, EC 2.4.2.-, 2.4.2.1
   XAN + Ribose 1-phosphate -> Phosphate + Xanthosine  (cytosol)
   Genes: stf:Ssal_01032 or ssr:SALIVB_0942 or ssa:SSA_2046

17. Purine Nucleoside Phosphorylase, EC 2.4.2.1, 2.4.2.15
   Guanine + Ribose 1-phosphate -> Phosphate + Guanosine  (cytosol)
   Genes: stf:Ssal_01032 or ssr:SALIVB_0942 or ssa:SSA_2046

18. 5'-Nucleotidase, EC 3.1.3.5
   AMP + H2O -> Adenosine + Phosphate  (cytosol)
   Genes: stj:SALIVA_1113 or llm:llmg_0192 or paee:R70331_06225 or bih:BIP78_1623

19. 2'-Deoxyadenosine 5'-monophosphate phosphohydrolase, EC 3.1.3.5
   dAMP + H2O -> Deoxyadenosine + Phosphate  (cytosol)
   Genes: stj:SALIVA_1113 or llm:llmg_0192 or paee:R70331_06225 or bih:BIP78_1623

20. Sulfate Adenylyltransferase, EC 2.7.7.4
   APS + PPi -> Sulfate + ATP  (cytosol)
   Genes: bvl:BF3285c1_0489 or sno:Snov_3279 or fer:FNB15_04195 or cfm:BJL90_12025 or bob:GN304_01215 or gur:Gura_3828

21. Adenylylsulfate Kinase, EC 2.7.1.25
   ATP + APS <-> 3-phosphoadenylylsulfate + ADP + H+  (cytosol)
   Genes: bvl:BF3285c1_0489 or sno:Snov_3279 or fer:FNB15_04195 or cfm:BJL90_12025 or bob:GN304_01215 or gur:Gura_3828

22. Gtp Diphosphokinase, EC 2.7.6.5
   ATP + GTP <-> Guanosine 5'-triphosphate,3'-diphosphate + AMP + 2 H+  (cytosol)
   Genes: lai:LAC30SC_07970 or strs:SSAL8618_02335 or seqi:A6J79_10095 or ssr:SALIVB_0180

23. Guanosine-5'-Triphosphate,3'-Diphosphate Pyrophosphatase, EC 3.6.1.11, 3.6.1.40
   H2O + Guanosine 5'-triphosphate,3'-diphosphate -> Guanosine 3',5'-bis(diphosphate) + Phosphate + H+  (cytosol)
   Genes: tav:G4V39_10830

24. Guanosine-3',5'-bis(diphosphate) 3'-pyrophosphohydrolase, EC 3.1.7.2
   H2O + Guanosine 3',5'-bis(diphosphate) -> PPi + GDP  (cytosol)
   Genes: ssr:SALIVB_0180

25. 3.6.4.9-RXN, EC 3.6.1.15, 3.6.1.3, 3.6.1.5
   H2O + ATP -> ADP + Phosphate + H+  (cytosol)
   Genes: saf:SULAZ_1426 or chg:AXF12_06605 or gsa:FOC50_02905 or stj:SALIVA_1641 or oci:FEZ18_08490 or cmq:B840_02390

26. Diphosphate 5-Phospho-Alpha-D-Ribosyltransferase, EC 2.4.2.22, 2.4.2.7, 2.4.2.8
   Guanine + PRPP -> PPi + H+ + GMP  (cytosol)
   Genes: stj:SALIVA_0866 or ssr:SALIVB_0012 or pchi:PC41400_10305 or syf:Synpcc7942_2454 or ssah:HSISS4_01195

27. Guanylate Kinase, EC 2.7.4.8
   ATP + H+ + GMP <-> ADP + GDP  (cytosol)
   Genes: ssr:SALIVB_0578

28. 1-(5'-Phosphoribosyl)-5-Amino-4-Imidazolecarboxamide:Pyrophosphate Phosphoribosyltransferase, EC 2.4.2.7
   5-Amino-4-imidazolecarboxyamide + PRPP -> AICAR + PPi + H+  (cytosol)
   Genes: stj:SALIVA_0866 or syf:Synpcc7942_2454

29. 10-Formyltetrahydrofolate:5'-phosphoribosyl-5-amino-4-, EC 2.1.2.3
   10-Formyltetrahydrofolate + AICAR <-> FAICAR + Tetrahydrofolate  (cytosol)
   Genes: stj:SALIVA_0047

30. Phosphoribosylglycinamide Formyltransferase, EC 2.1.2.2
   10-Formyltetrahydrofolate + GAR <-> H+ + Tetrahydrofolate + N-Formyl-GAR  (cytosol)
   Genes: stj:SALIVA_0045

31. Phosphoribosylformylglycinamidine Synthase, EC 6.3.5.3
   H2O + ATP + L-Glutamine + N-Formyl-GAR -> ADP + Phosphate + L-Glutamate + H+ + 5'-Phosphoribosylformylglycinamidine  (cytosol)
   Genes: stj:SALIVA_0041

32. Phosphoribosylformylglycinamidine Cyclo-Ligase, EC 6.3.3.1
   5'-Phosphoribosylformylglycinamidine + ATP <-> Phosphate + AIR + ADP + H+  (cytosol)
   Genes: ssr:SALIVB_0046

33. 5-Amino-1-(5-Phospho-D-Ribosyl)Imidazole:Carbon-Dioxide Ligase (Adp-Forming), EC 6.3.4.18
   ATP + H2CO3 + AIR -> 5-phosphoribosyl-5-carboxyaminoimidazole + ADP + Phosphate + 2 H+  (cytosol)
   Genes: stj:SALIVA_0055

34. IMP 1,2-hydrolase (decyclizing), EC 2.1.2.3, 3.5.4.10
   FAICAR -> H2O + IMP  (cytosol)
   Genes: stj:SALIVA_0047

35. IMP dehydrogenase, EC 1.1.1.205
   H2O + NAD + IMP <-> NADH + H+ + XMP  (cytosol)
   Genes: ssr:SALIVB_2144 or mpl:Mpal_2060

36. Xanthosine 5'-Phosphate Phosphohydrolase, EC 3.1.3.5
   XMP + H2O -> Xanthosine + Phosphate  (cytosol)
   Genes: stj:SALIVA_1113 or llm:llmg_0192 or paee:R70331_06225 or bih:BIP78_1623

37. Gmp Synthetase, EC 6.3.4.1, 6.3.5.2
   ATP + NH3 + XMP -> PPi + AMP + 3 H+ + GMP  (cytosol)
   Genes: stj:SALIVA_1193 or ssah:HSISS4_00876

38. GMP synthase, EC 6.3.5.2
   H2O + ATP + L-Glutamine + XMP -> PPi + AMP + L-Glutamate + 3 H+ + GMP  (cytosol)
   Genes: stj:SALIVA_1193 or ssah:HSISS4_00876

39. ADENYLOSUCCINATE-SYNTHASE-RXN, EC 6.3.4.4
   GTP + L-Aspartate + IMP -> Adenylosuccinate + Phosphate + GDP + 2 H+  (cytosol)
   Genes: strs:SSAL8618_09820

40. 6-N-(1,2-dicarboxyethyl)AMP AMP-lyase, EC 4.3.2.2
   Adenylosuccinate <-> AMP + Fumarate  (cytosol)
   Genes: stc:str0045

41. 6-N-(1,2-Dicarboxyethyl)Amp Amp-Lyase, EC 4.3.2.2
   SAICAR <-> Fumarate + AICAR  (cytosol)
   Genes: stc:str0045

42. XTP pyrophosphohydrolase, EC 3.6.1.-, 3.6.1.19, 3.6.1.66
   XTP + H2O -> PPi + 2 H+ + XMP  (cytosol)
   Genes: htq:FRZ44_51300 or ntr:B0W44_04475 or stj:SALIVA_0253

43. GTP diphosphohydrolase (diphosphate-forming), EC 3.6.1.19, 3.6.1.8
   H2O + GTP -> PPi + 2 H+ + GMP  (cytosol)
   Genes: htq:FRZ44_51300 or ntr:B0W44_04475 or stj:SALIVA_0253

44. 5-carboxyamino-1-(5-phospho-D-ribosyl)imidazole carboxymutase, EC 5.4.99.18
   5'-Phosphoribosyl-4-carboxy-5-aminoimidazole -> H+ + 5-phosphoribosyl-5-carboxyaminoimidazole  (cytosol)
   Genes: stj:SALIVA_0054

45. Adp-Ribose Pyrophosphatase, EC 3.6.1.-, 3.6.1.13, 3.6.1.21
   ADPribose + H2O -> AMP + 2 H+ + ribose-5-phosphate  (cytosol)
   Genes: ssr:SALIVB_1526 or pbor:BSF38_04578 or thio:AYJ59_04520

46. APS:ATP adenylyltransferase, EC 2.7.7.53
   ATP + APS -> AppppA + Sulfate + H+  (cytosol)
   Genes: cef:CE0265

47. ADP:ATP adenylyltransferase, EC 2.7.7.53
   ATP + ADP -> Phosphate + H+ + AppppA  (cytosol)
   Genes: cef:CE0265

48. Glutamine Ribosylpyrophosphate 5-Phosphate Amidotransferase, EC 2.4.2.14
   H2O + L-Glutamine + PRPP -> 5-Phosphoribosylamine + PPi + L-Glutamate + H+  (cytosol)
   Genes: stj:SALIVA_0042

49. Phosphoribosylglycinamide Synthetase, EC 6.3.4.13
   ATP + Glycine + 5-Phosphoribosylamine -> GAR + ADP + Phosphate + H+  (cytosol)
   Genes: stj:SALIVA_0053

50. 2'-Deoxyguanosine 5'-diphosphate:oxidized-thioredoxin, EC 1.17.4.1
   GDP + trdrd <-> dGDP + H2O + trdox  (cytosol)
   Genes: ssr:SALIVB_1290 or saf:SULAZ_0115 or jpo:G7058_09485 or stj:SALIVA_0797 or abi:Aboo_1160

51. dATP:pyruvate O2-phosphotransferase, EC 2.7.1.40
   Phosphoenolpyruvate + H+ + dGDP <-> Pyruvate + dGTP  (cytosol)
   Genes: ssr:SALIVB_1191

52. GTP:pyruvate 2-O-phosphotransferase, EC 2.7.1.40
   GDP + Phosphoenolpyruvate + H+ <-> Pyruvate + GTP  (cytosol)
   Genes: ssr:SALIVB_1191

53. dATP:pyruvate 2-O-phosphotransferase, EC 2.7.1.40
   Phosphoenolpyruvate + H+ + dADP <-> Pyruvate + dATP  (cytosol)
   Genes: ssr:SALIVB_1191

54. Dadp Phosphotransferase, EC 2.7.4.6
   ATP + dADP <-> ADP + dATP  (cytosol)
   Genes: stj:SALIVA_1176

55. 2'-Deoxyguanosine 5'-triphosphate diphosphohydrolase, EC 3.6.1.-, 3.6.1.19
   dGTP + H2O -> PPi + 2 H+ + dGMP  (cytosol)
   Genes: htq:FRZ44_51300 or ntr:B0W44_04475 or stj:SALIVA_0253

56. 2'-Deoxyguanosine 5'-monophosphate phosphohydrolase, EC 3.1.3.5
   dGMP + H2O -> Deoxyguanosine + Phosphate  (cytosol)
   Genes: stj:SALIVA_1113 or llm:llmg_0192 or paee:R70331_06225 or bih:BIP78_1623

57. Dgmp Phosphotransferase, EC 2.7.4.12, 2.7.4.8
   ATP + H+ + dGMP <-> ADP + dGDP  (cytosol)
   Genes: ssr:SALIVB_0578

58. Dgdp Phosphotransferase, EC 2.7.4.6
   ATP + dGDP <-> ADP + dGTP  (cytosol)
   Genes: stj:SALIVA_1176

59. 2'-Deoxyadenosine 5'-diphosphate:oxidized-thioredoxin, EC 1.17.4.1
   ADP + trdrd <-> dADP + H2O + trdox  (cytosol)
   Genes: ssr:SALIVB_1290 or saf:SULAZ_0115 or jpo:G7058_09485 or stj:SALIVA_0797 or abi:Aboo_1160

60. Atp:Damp Phosphotransferase, EC 2.7.4.11, 2.7.4.3
   ATP + H+ + dAMP <-> ADP + dADP  (cytosol)
   Genes: ssr:SALIVB_2040

61. Hypoxanthine Phosphoribosyltransferase, EC 2.4.2.8
   HYXN + PRPP -> PPi + H+ + IMP  (cytosol)
   Genes: ssr:SALIVB_0012

62. Xmp:Pyrophosphate Phosphoribosyltransferase, EC 2.4.2.22, 2.4.2.8
   XAN + PRPP -> PPi + H+ + XMP  (cytosol)
   Genes: ssr:SALIVB_0012 or pchi:PC41400_10305 or ssah:HSISS4_01195

63. Deoxyguanosine:orthophosphate ribosyltransferase, EC 2.4.2.1, 2.4.2.4
   Guanine + deoxyribose-1-phosphate -> Phosphate + Deoxyguanosine  (cytosol)
   Genes: stf:Ssal_01032 or ssr:SALIVB_0942 or ssa:SSA_2046

64. Deoxyinosine:orthophosphate ribosyltransferase, EC 2.4.2.1, 2.4.2.4
   HYXN + deoxyribose-1-phosphate -> Deoxyinosine + Phosphate  (cytosol)
   Genes: stf:Ssal_01032 or ssr:SALIVB_0942 or ssa:SSA_2046

65. Phosphoribosylaminoimidazole-Succinocarboxamide Synthetase, EC 6.3.2.6
   ATP + L-Aspartate + 5'-Phosphoribosyl-4-carboxy-5-aminoimidazole -> SAICAR + ADP + Phosphate + 2 H+  (cytosol)
   Genes: stf:Ssal_02141

66. Adenylokinase, EC 2.7.4.3
   ATP + AMP + H+ <-> 2 ADP  (cytosol)
   Genes: ssr:SALIVB_2040

67. ATP:IDP phosphotransferase, EC 2.7.4.6
   ATP + IDP <-> ADP + ITP  (cytosol)
   Genes: stj:SALIVA_1176

68. Inosine 5'-triphosphate pyrophosphohydrolase, EC 3.6.1.-, 3.6.1.19, 3.6.1.8
   ITP + H2O -> PPi + 2 H+ + IMP  (cytosol)
   Genes: htq:FRZ44_51300 or ntr:B0W44_04475 or stj:SALIVA_0253

69. ATP:ADP phosphatransferase
   ->
   Genes: stj:SALIVA_1176 Closed in the default model.

70. Gdp Phosphotransferase, EC 2.7.4.6
   ATP + GDP <-> ADP + GTP  (cytosol)
   Genes: stj:SALIVA_1176

71. Atp:Didp Phosphotransferase, EC 2.7.4.6
   dIDP + ATP <-> dITP + ADP  (cytosol)
   Genes: stj:SALIVA_1176

72. 2'-Deoxyinosine-5'-triphosphate pyrophosphohydrolase, EC 3.6.1.-, 3.6.1.19
   dITP + H2O -> dIMP + PPi + 2 H+  (cytosol)
   Genes: htq:FRZ44_51300 or ntr:B0W44_04475 or stj:SALIVA_0253

Genes: aba:Acid345_2395, len:LEP3755_10520, bof:FQV39_14950, ter:Tery_3412, lfs:HFV01_24045, ssr:SALIVB_0046, stj:SALIVA_1113, stj:SALIVA_0159, llm:llmg_0192, paee:R70331_06225, bih:BIP78_1623, bvl:BF3285c1_0489, sno:Snov_3279, fer:FNB15_04195, cfm:BJL90_12025, bob:GN304_01215, gur:Gura_3828, lai:LAC30SC_07970, strs:SSAL8618_02335, seqi:A6J79_10095, ssr:SALIVB_0180, saf:SULAZ_1426, chg:AXF12_06605, gsa:FOC50_02905, stj:SALIVA_1641, oci:FEZ18_08490, cmq:B840_02390, stj:SALIVA_0866, ssr:SALIVB_0012, syf:Synpcc7942_2454, pchi:PC41400_10305, ssah:HSISS4_01195, stj:SALIVA_1193, ssah:HSISS4_00876, stj:SALIVA_0055, ssr:SALIVB_2144, mpl:Mpal_2060, htq:FRZ44_51300, ntr:B0W44_04475, stj:SALIVA_0253, stj:SALIVA_0054, ssr:SALIVB_1526, pbor:BSF38_04578, thio:AYJ59_04520, cef:CE0265, stj:SALIVA_0042, stj:SALIVA_0053, ssr:SALIVB_1290, saf:SULAZ_0115, jpo:G7058_09485, stj:SALIVA_0797, abi:Aboo_1160, stf:Ssal_01032, ssr:SALIVB_0942, ssa:SSA_2046, stj:SALIVA_0045, stf:Ssal_02141, stj:SALIVA_0047, ssr:SALIVB_2040, ssr:SALIVB_1191, stj:SALIVA_1176, strs:SSAL8618_09820, stj:SALIVA_1265, stj:SALIVA_0041, stc:str0045, ccoh:SAMEA4530647_0482, ssr:SALIVB_0578, tav:G4V39_10830